Cardiolipin Biosynthesis CL(i-12:0/i-22:0/a-15:0/i-17:0) (SMP0054341, PW055249)

Organism: Homo sapiens
Category: Disease

Summary:
Cardiolipin (CL) is an important component of the inner mitochondrial membrane where it constitutes about 20% of the total lipid composition. It is essential for the optimal function of numerous enzymes that are involved in mitochondrial energy metabolism. (Wikipedia) Cardiolipin biosynthesis occurs mainly in the mitochondria, but there also exists an alternative synthesis route for CDP-diacylglycerol that takes place in the endoplasmic reticulum. This second route may supplement this pathway. All membrane-localized enzymes are coloured dark green in the image. First, dihydroxyacetone phosphate (or glycerone phosphate) from glycolysis is used by the cytosolic enzyme glycerol-3-phosphate dehydrogenase [NAD(+)] to synthesize sn-glycerol 3-phosphate. Second, the mitochondrial outer membrane enzyme glycerol-3-phosphate acyltransferase esterifies an acyl-group to the sn-1 position of sn-glycerol 3-phosphate to form 1-acyl-sn-glycerol 3-phosphate (lysophosphatidic acid or LPA). Third, the enzyme 1-acyl-sn-glycerol-3-phosphate acyltransferase converts LPA into phosphatidic acid (PA or 1,2-diacyl-sn-glycerol 3-phosphate) by esterifying an acyl-group to the sn-2 position of the glycerol backbone. PA is then transferred to the inner mitochondrial membrane to continue cardiolipin synthesis. Fourth, magnesium-dependent phosphatidate cytidylyltransferase catalyzes the conversion of PA into CDP-diacylglycerol. Fifth, CDP-diacylglycerol--glycerol-3-phosphate 3-phosphatidyltransferase synthesizes phosphatidylglycerophosphate (PGP). Sixth, phosphatidylglycerophosphatase and protein-tyrosine phosphatase dephosphorylates PGP to form phosphatidylglycerol (PG). Last, cardiolipin synthase catalyzes the synthesis of cardiolipin by transferring a phosphatidyl group from a second CDP-diacylglycerol to PG. It requires a divalent metal cation cofactor. Newly synthesized cardiolipins undergo remodeling, a process carried out by the enzyme tafazzin. A mutated tafazzin gene disrupts this post-synthetic remodeling and causes Barth syndrome (BTHS), an X-linked human disease (PMID: 16973164). BTHS patients seem to lack acyl specificity and consequently, many potential cardiolipin species can exist (PMID: 16226238).

Reactions:
1. NADH + Dihydroxyacetone phosphate + Hydrogen Ion => NAD + Glycerol 3-phosphate; catalysed by Glycerol-3-phosphate dehydrogenase [NAD(+)], cytoplasmic (GPD1)
2. Isododecanoyl-CoA + Glycerol 3-phosphate => Coenzyme A + LPA(i-12:0/0:0); catalysed by Glycerol-3-phosphate acyltransferase 1, mitochondrial (GPAM)
3. LPA(i-12:0/0:0) + Isodocosanoyl-CoA => Coenzyme A + PA(i-12:0/i-22:0); catalysed by 1-acyl-sn-glycerol-3-phosphate acyltransferase epsilon (AGPAT5)
4. PA(i-12:0/i-22:0) + Cytidine triphosphate => CDP-DG(i-12:0/i-22:0) + Pyrophosphate; catalysed by Phosphatidate cytidylyltransferase 2 (CDS2); EC 2.7.7.41
5. CDP-DG(i-12:0/i-22:0) + Glycerol 3-phosphate => Cytidine monophosphate + PGP(i-12:0/i-22:0); catalysed by CDP-diacylglycerol--glycerol-3-phosphate 3-phosphatidyltransferase, mitochondrial (PGS1); EC 2.7.8.5
6. Water + PGP(i-12:0/i-22:0) => PG(i-12:0/i-22:0) + Phosphate; catalysed by Phosphatidylglycerophosphatase and protein-tyrosine phosphatase 1 (PTPMT1)
7. PG(i-12:0/i-22:0) + CDP-DG(a-15:0/i-17:0) => Cytidine monophosphate + CL(i-12:0/i-22:0/a-15:0/i-17:0); catalysed by Cardiolipin synthase (CRLS1)

Linked pathways:
Glycolysis via Dihydroxyacetone phosphate

Proteins:
Phosphatidate cytidylyltransferase 2 (CDS2, O95674); Cardiolipin synthase (CRLS1, Q9UJA2); CDP-diacylglycerol--glycerol-3-phosphate 3-phosphatidyltransferase, mitochondrial (PGS1, Q32NB8); Glycerol-3-phosphate acyltransferase 1, mitochondrial (GPAM, Q9HCL2); Glycerol-3-phosphate dehydrogenase [NAD(+)], cytoplasmic (GPD1, P21695); Phosphatidylglycerophosphatase and protein-tyrosine phosphatase 1 (PTPMT1, Q8WUK0); 1-acyl-sn-glycerol-3-phosphate acyltransferase epsilon (AGPAT5, Q9NUQ2)

Metabolites:
CDP-DG(a-15:0/i-17:0); CDP-DG(i-12:0/i-22:0); CL(i-12:0/i-22:0/a-15:0/i-17:0); Coenzyme A; Cytidine monophosphate; Cytidine triphosphate; Dihydroxyacetone phosphate; Glycerol 3-phosphate; Hydrogen Ion; Isodocosanoyl-CoA; Isododecanoyl-CoA; LPA(i-12:0/0:0); NAD; NADH; PA(i-12:0/i-22:0); PG(i-12:0/i-22:0); PGP(i-12:0/i-22:0); Phosphate; Pyrophosphate; Water

References:
PMID 16678169, PMID 21173190, PMID 22409430, PMID 18238778, PMID 16460752, PMID 24549054, PMID 7772607, PMID 14702039, PMID 17974005